One subsystem of AGORA 1.03 Campylobacter concisus 13826, a genome-scale metabolic model of Campylobacter concisus 13826: 54 reactions and 17 genes.

1. Adenylate Kinase, EC 2.7.4.3
   AMP + ATP <=> 2 ADP  (cytosol)
   Genes: 6666666.58931.peg.1405

2. adenylate kinase (Inorganic triphosphate), EC 2.7.4.3
   AMP + triphosphate(5-) <=> ADP + Diphosphate  (cytosol)
   Genes: 6666666.58931.peg.1405

3. Adentylate Kinase (GTP), EC 2.7.4.10, 2.7.4.4
   AMP + GTP <=> ADP + GDP  (cytosol)
   Genes: 6666666.58931.peg.1405

4. ADPribose Diphosphatase, EC 3.6.1.13
   ADPribose + H2O => AMP + 2 H+ + alpha-D-Ribose 5-phosphate  (cytosol)

5. Adenylosuccinate Synthase, EC 6.3.4.4
   L-aspartate(1-) + GTP + IMP => N6-(1,2-Dicarboxyethyl)-AMP + GDP + 2 H+ + phosphate  (cytosol)
   Genes: 6666666.58931.peg.1804

6. 3, 5-Bisphosphate Nucleotidase, EC 3.1.3.7, 3.1.3.97
   H2O + adenosine 3,5-bismonophosphate(4-) => AMP + phosphate  (cytosol)
   Genes: 6666666.58931.peg.1870

7. Deoxyguanylate Kinase (dGMP:ATP), EC 2.7.4.12, 2.7.4.13, 2.7.4.8
   ATP + dGMP <=> ADP + dGDP  (cytosol)
   Genes: 6666666.58931.peg.1612

8. adenylate kinase (dGTP)
   AMP + dGTP <=> ADP + dGDP  (cytosol)
   Genes: 6666666.58931.peg.1405

9. Nucleoside-Diphosphate Kinase (ATP:dGDP), EC 2.7.4.6
   ATP + dGDP <=> ADP + dGTP  (cytosol)
   Genes: 6666666.58931.peg.458

10. Deoxyuridine Phosphorylase, EC 2.4.2.1, 2.4.2.2, 2.4.2.3
   Deoxyuridine + phosphate <=> 2-Deoxy-D-ribose 1-phosphate + uracil  (cytosol)
   Genes: 6666666.58931.peg.854

11. IMP Dehydrogenase, EC 1.1.1.205
   H2O + IMP + NAD+ => H+ + NADH + Xanthosine 5-phosphate  (cytosol)
   Genes: 6666666.58931.peg.1750

12. GMP Synthase, EC 6.3.5.2
   ATP + L-glutamine + H2O + Xanthosine 5-phosphate => AMP + L-glutamate(1-) + GMP + 2 H+ + Diphosphate  (cytosol)
   Genes: 6666666.58931.peg.583

13. Guanylate Kinase (GMP:ATP), EC 2.7.4.8
   ATP + GMP <=> ADP + GDP  (cytosol)
   Genes: 6666666.58931.peg.1612

14. guanylate kinase (GMPdATP), EC 2.7.4.8
   dATP + GMP <=> dADP + GDP  (cytosol)
   Genes: 6666666.58931.peg.1612

15. adenylate kinase (dATP)
   AMP + dATP <=> ADP + dADP  (cytosol)
   Genes: 6666666.58931.peg.1405

16. Nucleoside-Diphosphate Kinase (ATP:dADP), EC 2.7.4.6
   ATP + dADP <=> ADP + dATP  (cytosol)
   Genes: 6666666.58931.peg.458

17. ATP:AMP Phosphotransferase Ec:2.7.4.11
   ATP + dAMP(2-) <=> ADP + dADP  (cytosol)
   Genes: 6666666.58931.peg.1405

18. 5-Nucleotidase (GMP), EC 3.1.3.5
   GMP + H2O => Guanosine + phosphate  (cytosol)

19. 5-Nucleotidase (XMP), EC 3.1.3.5
   H2O + Xanthosine 5-phosphate => phosphate + xanthosine  (cytosol)

20. Purine-Nucleoside Phosphorylase (Xanthosine), EC 2.4.2.-, 2.4.2.1
   phosphate + xanthosine <=> alpha-D-Ribose 1-phosphate + Xanthine  (cytosol)
   Genes: 6666666.58931.peg.854

21. Purine-Nucleoside Phosphorylase (Adenosine), EC 2.4.2.1
   Adenosine + phosphate <=> Adenine + alpha-D-Ribose 1-phosphate  (cytosol)
   Genes: 6666666.58931.peg.854

22. Nucleoside-Diphosphate Kinase (ATP:GDP), EC 2.7.4.6
   ATP + GDP <=> ADP + GTP  (cytosol)
   Genes: 6666666.58931.peg.458

23. Nucleoside-Diphosphate Kinase (ATP:UDP), EC 2.7.4.6
   ATP + UDP <=> ADP + UTP  (cytosol)
   Genes: 6666666.58931.peg.458

24. CTP Synthase (NH3), EC 6.3.4.2
   ATP + Ammonium + UTP => ADP + CTP + 2 H+ + phosphate  (cytosol)
   Genes: 6666666.58931.peg.2037

25. adenylate kinase (CTP)
   AMP + CTP <=> ADP + CDP  (cytosol)
   Genes: 6666666.58931.peg.1405

26. Nucleoside-Diphosphate Kinase (ATP:CDP), EC 2.7.4.6
   ATP + CDP <=> ADP + CTP  (cytosol)
   Genes: 6666666.58931.peg.458

27. dCTP deaminase, EC 3.5.4.13
   CTP + H2O + H+ => Ammonium + UTP  (cytosol)
   Genes: 6666666.58931.peg.1892

28. ribonucleoside-triphosphate reductase (UTP), EC 1.17.4.2
   Reduced thioredoxin + UTP => dUTP + H2O + Oxidized thioredoxin  (cytosol)
   Genes: 6666666.58931.peg.2077

29. adenylate kinase (dUTP)
   AMP + dUTP <=> ADP + dUDP  (cytosol)
   Genes: 6666666.58931.peg.1405

30. Nucleoside-Diphosphate Kinase (ATP:dUDP), EC 2.7.4.6
   ATP + dUDP <=> ADP + dUTP  (cytosol)
   Genes: 6666666.58931.peg.458

31. ATP:dUMP Phosphotransferase
   ATP + dUMP <=> ADP + dUDP  (cytosol)
   Genes: 6666666.58931.peg.1571

32. Uridine triphosphate:AMP phosphotransferase
   AMP + UTP <=> ADP + UDP  (cytosol)
   Genes: 6666666.58931.peg.1405

33. ribonucleoside-triphosphate reductase (CTP), EC 1.17.4.2
   CTP + Reduced thioredoxin => dCTP + H2O + Oxidized thioredoxin  (cytosol)
   Genes: 6666666.58931.peg.2077

34. adenylate kinase (dCTP)
   AMP + dCTP <=> ADP + dCDP  (cytosol)
   Genes: 6666666.58931.peg.1405

35. Nucleoside-Diphosphate Kinase (ATP:dCDP), EC 2.7.4.6
   ATP + dCDP <=> ADP + dCTP  (cytosol)
   Genes: 6666666.58931.peg.458

36. dCTP deaminase, EC 3.5.4.13
   dCTP + H2O + H+ => dUTP + Ammonium  (cytosol)
   Genes: 6666666.58931.peg.1892

37. Ribonucleoside-Diphosphate Reductase (CDP), EC 1.17.4.1
   CDP + Reduced thioredoxin => dCDP + H2O + Oxidized thioredoxin  (cytosol)
   Genes: 6666666.58931.peg.2025 or 6666666.58931.peg.2079

38. Nucleoside-Diphosphate Kinase (ATP:IDP), EC 2.7.4.6
   ATP + IDP(3-) <=> ADP + ITP(3-)  (cytosol)
   Genes: 6666666.58931.peg.458

39. 5-Nucleotidase (dAMP), EC 3.1.3.5, 3.1.3.89
   dAMP(2-) + H2O => 2-deoxyadenosine + phosphate  (cytosol)

40. 5-Nucleotidase (AMP), EC 3.1.3.5
   AMP + H2O => Adenosine + phosphate  (cytosol)

41. 5-Nucleotidase (dGMP), EC 3.1.3.5, 3.1.3.89
   dGMP + H2O => Deoxyguanosine + phosphate  (cytosol)

42. guanosine-3,5-bis(diphosphate) 3-diphosphatase, EC 3.1.7.2
   H2O + Guanosine 3,5-bis(diphosphate) => GDP + Diphosphate  (cytosol)
   Genes: 6666666.58931.peg.1569

43. Ribonucleoside-Diphosphate Reductase (ADP), EC 1.17.4.1
   ADP + Reduced thioredoxin => dADP + H2O + Oxidized thioredoxin  (cytosol)
   Genes: 6666666.58931.peg.2025 or 6666666.58931.peg.2079

44. Ribonucleoside-Diphosphate Reductase (GDP), EC 1.17.4.1
   GDP + Reduced thioredoxin => dGDP + H2O + Oxidized thioredoxin  (cytosol)
   Genes: 6666666.58931.peg.2025 or 6666666.58931.peg.2079

45. Ribonucleoside-Diphosphate Reductase (UDP), EC 1.17.4.1
   Reduced thioredoxin + UDP => dUDP + H2O + Oxidized thioredoxin  (cytosol)
   Genes: 6666666.58931.peg.2025 or 6666666.58931.peg.2079

46. ribonucleoside-triphosphate reductase (ATP), EC 1.17.4.2
   ATP + Reduced thioredoxin => dATP + H2O + Oxidized thioredoxin  (cytosol)
   Genes: 6666666.58931.peg.2077

47. ribonucleoside-triphosphate reductase (GTP), EC 1.17.4.2
   GTP + Reduced thioredoxin => dGTP + H2O + Oxidized thioredoxin  (cytosol)
   Genes: 6666666.58931.peg.2077

48. Sulfate Adenylyltransferase, EC 2.7.7.4
   ATP + H+ + sulfate => 5-adenylyl sulfate(2-) + Diphosphate  (cytosol)
   Genes: 6666666.58931.peg.732

49. Thymidylate Synthase, EC 2.1.1.45
   dUMP + 5,10-Methylenetetrahydrofolate => 7,8-Dihydrofolate + dTMP  (cytosol)

50. DTMP Kinase, EC 2.7.4.12, 2.7.4.13, 2.7.4.9
   ATP + dTMP => ADP + dTDP  (cytosol)
   Genes: 6666666.58931.peg.1058

51. adenylate kinase (dTTP)
   AMP + dTTP <=> ADP + dTDP  (cytosol)
   Genes: 6666666.58931.peg.1405

52. Nucleoside-Diphosphate Kinase (ATP:dTDP), EC 2.7.4.6
   ATP + dTDP <=> ADP + dTTP  (cytosol)
   Genes: 6666666.58931.peg.458

53. Nucleoside triphosphate pyrophosphorylase (dttp), EC 3.6.1.19, 3.6.1.9
   dTTP + H2O => dTMP + H+ + Diphosphate  (cytosol)

54. UMP Kinase, EC 2.7.4.14, 2.7.4.22, 2.7.4.4
   ATP + UMP <=> ADP + UDP  (cytosol)
   Genes: 6666666.58931.peg.1571

Genes: 6666666.58931.peg.1405, 6666666.58931.peg.1804, 6666666.58931.peg.1870, 6666666.58931.peg.2037, 6666666.58931.peg.1892, 6666666.58931.peg.1612, 6666666.58931.peg.1058, 6666666.58931.peg.854, 6666666.58931.peg.583, 6666666.58931.peg.1750, 6666666.58931.peg.458, 6666666.58931.peg.1569, 6666666.58931.peg.2025, 6666666.58931.peg.2079, 6666666.58931.peg.2077, 6666666.58931.peg.732, 6666666.58931.peg.1571

Subsystem: Nucleotide interconversion